Transport, Inner Membrane in Escherichia coli (genome 562.13780) (part 1 of 2)
Subsystem of BiGGr 562_13780, a genome-scale metabolic model of Escherichia coli (genome 562.13780). It holds 301 reactions and 263 genes.
The model file names no subsystems; reactions are grouped by the subsystem or pathway that their identifiers have in BiGG, VMH, KEGG or MetaCyc, so a group may be only a fragment of its pathway.

1. sucrose transport via PEP:Pyr  (periplasm) (SUCptspp)
   phosphonatoenolpyruvate [cytosol] + sucrose [periplasm] → pyruvate [cytosol] + sucrose 6(F)-phosphate(2-) [cytosol]
   Genes: COJAGOOJ_00839 and COJAGOOJ_00841 and COJAGOOJ_00840 and COJAGOOJ_00828

2. pyruvate reversible transport via proton symport (periplasm) (PYRt2rpp)
   hydron [periplasm] + pyruvate [periplasm] ⇌ hydron [cytosol] + pyruvate [cytosol]

3. 2-oxoglutarate reversible transport via symport (periplasm) (AKGt2rpp)
   2-oxoglutarate(2-) [periplasm] + hydron [periplasm] ⇌ 2-oxoglutarate(2-) [cytosol] + hydron [cytosol]
   Genes: COJAGOOJ_00675

4. L-tryptophan reversible transport via proton symport (periplasm) (TRPt2rpp)
   hydron [periplasm] + L-tryptophan zwitterion [periplasm] ⇌ hydron [cytosol] + L-tryptophan zwitterion [cytosol]
   Genes: COJAGOOJ_00109 or COJAGOOJ_04061 or COJAGOOJ_03231

5. L-tyrosine reversible transport via proton symport (periplasm) (TYRt2rpp)
   hydron [periplasm] + L-tyrosine [periplasm] ⇌ hydron [cytosol] + L-tyrosine [cytosol]
   Genes: COJAGOOJ_01440 or COJAGOOJ_03231

6. acetoacetate transport via proton symport  (periplasm) (ACACt2pp)
   acetoacetate [periplasm] + hydron [periplasm] ⇌ acetoacetate [cytosol] + hydron [cytosol]
   Genes: COJAGOOJ_01035

7. L-arabinose transport via proton symport (periplasm) (ARBt2rpp)
   aldehydo-L-arabinose [periplasm] + hydron [periplasm] ⇌ aldehydo-L-arabinose [cytosol] + hydron [cytosol]
   Genes: COJAGOOJ_00432

8. L-arabinose transport via proton antiport (periplasm) (ARBt3ipp)
   aldehydo-L-arabinose [cytosol] + hydron [periplasm] → aldehydo-L-arabinose [periplasm] + hydron [cytosol]
   Genes: COJAGOOJ_01832

9. L-arabinose transport via ABC system (periplasm) (ARBabcpp), EC 3.6.3.17
   aldehydo-L-arabinose [periplasm] + ATP(4-) [cytosol] + water [cytosol] → ADP(3-) [cytosol] + aldehydo-L-arabinose [cytosol] + hydron [cytosol] + hydrogenphosphate [cytosol]
   Genes: COJAGOOJ_01448 and COJAGOOJ_01446 and COJAGOOJ_01447

10. adenine transport via proton symport (reversible) (periplasm) (ADEt2rpp)
   adenine [periplasm] + hydron [periplasm] ⇌ adenine [cytosol] + hydron [cytosol]
   Genes: COJAGOOJ_04135 or COJAGOOJ_04056 or COJAGOOJ_04105

11. allantoin transport in via proton symport (periplasm) (ALLTNt2rpp)
   1-(5-hydroxy-2-oxo-2,3-dihydroimidazol-4-yl)urea [periplasm] + hydron [periplasm] ⇌ 1-(5-hydroxy-2-oxo-2,3-dihydroimidazol-4-yl)urea [cytosol] + hydron [cytosol]
   Genes: COJAGOOJ_02824

12. L-asparagine reversible transport via proton symport (periplasm) (ASNt2rpp)
   L-asparagine [periplasm] + hydron [periplasm] ⇌ L-asparagine [cytosol] + hydron [cytosol]
   Genes: COJAGOOJ_01951

13. L-fucose transport via proton symport (periplasm) (FUCtpp)
   alpha-L-fucose [periplasm] + hydron [periplasm] ⇌ alpha-L-fucose [cytosol] + hydron [cytosol]
   Genes: COJAGOOJ_00473

14. D-galactarte transport via proton symport, reversible (periplasm) (GALCTt2rpp)
   galactarate(2-) [periplasm] + hydron [periplasm] ⇌ galactarate(2-) [cytosol] + hydron [cytosol]
   Genes: COJAGOOJ_00485 or COJAGOOJ_00145

15. acetate reversible transport via proton symport (periplasm) (ACt2rpp)
   acetate [periplasm] + hydron [periplasm] ⇌ acetate [cytosol] + hydron [cytosol]
   Genes: COJAGOOJ_03329

16. 2-dehydro-3-deoxy-D-gluconate transport via proton symport, reversible (periplasm) (DDGLCNt2rpp)
   2-dehydro-3-deoxy-D-gluconate [periplasm] + hydron [periplasm] ⇌ 2-dehydro-3-deoxy-D-gluconate [cytosol] + hydron [cytosol]
   Genes: COJAGOOJ_03856

17. Butyrate transport via proton symport, reversible (periplasm) (BUTt2rpp)
   butyrate [periplasm] + hydron [periplasm] ⇌ butyrate [cytosol] + hydron [cytosol]
   Genes: COJAGOOJ_01035

18. L-carnitine outward transport (H+ antiport) (CRNt2rpp)
   (R)-carnitine [periplasm] + hydron [periplasm] ⇌ (R)-carnitine [cytosol] + hydron [cytosol]
   Genes: COJAGOOJ_03645

19. D-carnitine outward transport (H+ antiport) (CRNDt2rpp)
   (S)-carnitine [periplasm] + hydron [periplasm] ⇌ (S)-carnitine [cytosol] + hydron [cytosol]
   Genes: COJAGOOJ_03645

20. L-carnitine/D-carnitine antiporter (periplasm) (CRNt8pp)
   (S)-carnitine [cytosol] + (R)-carnitine [periplasm] → (S)-carnitine [periplasm] + (R)-carnitine [cytosol]
   Genes: COJAGOOJ_03298

21. D-carnitine transport via ABC system (periplasm) (CRNDabcpp)
   ATP(4-) [cytosol] + (S)-carnitine [periplasm] + water [cytosol] → ADP(3-) [cytosol] + (S)-carnitine [cytosol] + hydron [cytosol] + hydrogenphosphate [cytosol]
   Genes: GAP

22. cronobetaine outward transport (H+ antiport) (CTBTt2rpp)
   (E)-4-(trimethylammonio)but-2-enoate [periplasm] + hydron [periplasm] ⇌ (E)-4-(trimethylammonio)but-2-enoate [cytosol] + hydron [cytosol]
   Genes: COJAGOOJ_03645

23. phenylacetaldehyde reversible transport via proton symport (periplasm) (PACALDt2rpp)
   hydron [periplasm] + phenylacetaldehyde [periplasm] ⇌ hydron [cytosol] + phenylacetaldehyde [cytosol]

24. L-lactate reversible transport via proton symport (periplasm) (L_LACt2rpp)
   hydron [periplasm] + (S)-lactate [periplasm] ⇌ hydron [cytosol] + (S)-lactate [cytosol]
   Genes: COJAGOOJ_04184 or COJAGOOJ_00290

25. Indole transport via proton symport, irreversible (periplasm) (INDOLEt2pp)
   hydron [cytosol] + 3H-indole [cytosol] → hydron [periplasm] + 3H-indole [periplasm]
   Genes: COJAGOOJ_00010 and COJAGOOJ_00011 and COJAGOOJ_00237

26. succinate transport via proton symport (2 H) (periplasm) (SUCCt2_2pp)
   2 hydron [periplasm] + succinate(2-) [periplasm] → 2 hydron [cytosol] + succinate(2-) [cytosol]
   Genes: COJAGOOJ_04270 or COJAGOOJ_03329

27. L-proline reversible transport via proton symport (periplasm) (PROt2rpp)
   hydron [periplasm] + L-proline [periplasm] ⇌ hydron [cytosol] + L-proline [cytosol]
   Genes: COJAGOOJ_03645 or COJAGOOJ_02928

28. D-fructuronate transport via proton symport, reversible (periplasm) (FRUURt2rpp)
   D-fructofuranuronate [periplasm] + hydron [periplasm] ⇌ D-fructofuranuronate [cytosol] + hydron [cytosol]
   Genes: COJAGOOJ_03427

29. D-glycerate transport via proton symport, reversible (periplasm) (GLYCAt2rpp)
   D-glycerate [periplasm] + hydron [periplasm] ⇌ D-glycerate [cytosol] + hydron [cytosol]
   Genes: COJAGOOJ_00145 or COJAGOOJ_00485

30. L-glutamate transport via proton symport, reversible (periplasm) (GLUt2rpp)
   L-glutamate(1-) [periplasm] + hydron [periplasm] ⇌ L-glutamate(1-) [cytosol] + hydron [cytosol]
   Genes: COJAGOOJ_03680

31. 4-aminobutyrate/glutamate antiport (periplasm) (GLUABUTt7pp)
   gamma-aminobutyric acid [cytosol] + L-glutamate(1-) [periplasm] ⇌ gamma-aminobutyric acid [periplasm] + L-glutamate(1-) [cytosol]
   Genes: COJAGOOJ_01914

32. 4-aminobutyrate transport in via proton symport (periplasm) (ABUTt2pp)
   gamma-aminobutyric acid [periplasm] + hydron [periplasm] → gamma-aminobutyric acid [cytosol] + hydron [cytosol]
   Genes: GAP

33. 3-hydroxycinnamic acid transport via proton symport, reversible (periplasm) (HCINNMt2rpp)
   trans-3-coumarate [periplasm] + hydron [periplasm] ⇌ trans-3-coumarate [cytosol] + hydron [cytosol]
   Genes: COJAGOOJ_02969

34. L-histidine reversible transport via proton symport (periplasm) (HISt2rpp)
   hydron [periplasm] + L-histidine zwitterion [periplasm] ⇌ hydron [cytosol] + L-histidine zwitterion [cytosol]
   Genes: COJAGOOJ_03231

35. D-galacturonate transport via proton symport, reversible (periplasm) (GALURt2rpp)
   aldehydo-D-galacturonate [periplasm] + hydron [periplasm] ⇌ aldehydo-D-galacturonate [cytosol] + hydron [cytosol]
   Genes: COJAGOOJ_00181

36. D-gluconate transport via proton symport, reversible (periplasm) (GLCNt2rpp)
   D-gluconate [periplasm] + hydron [periplasm] ⇌ D-gluconate [cytosol] + hydron [cytosol]
   Genes: COJAGOOJ_03427 or COJAGOOJ_04367 or COJAGOOJ_04388

37. D-glucarate transport via proton symport, reversible (periplasm) (GLCRt2rpp)
   D-glucarate(2-) [periplasm] + hydron [periplasm] ⇌ D-glucarate(2-) [cytosol] + hydron [cytosol]
   Genes: COJAGOOJ_00145 or COJAGOOJ_00485

38. 3-phenylpropionate transport via proton symport, reversible (periplasm) (PPPNt2rpp)
   hydron [periplasm] + 3-phenylpropionate [periplasm] ⇌ hydron [cytosol] + 3-phenylpropionate [cytosol]
   Genes: COJAGOOJ_00726

39. D-glucuronate transport via proton symport, reversible (periplasm) (GLCURt2rpp)
   D-glucopyranuronate [periplasm] + hydron [periplasm] ⇌ D-glucopyranuronate [cytosol] + hydron [cytosol]
   Genes: COJAGOOJ_03856 or COJAGOOJ_00181

40. glycolate transport via proton symport, reversible (periplasm) (GLYCLTt2rpp)
   glycolate [periplasm] + hydron [periplasm] ⇌ glycolate [cytosol] + hydron [cytosol]
   Genes: COJAGOOJ_04184 or COJAGOOJ_00290

41. 3-(3-hydroxyphenyl)propionate transport via proton symport, reversible (periplasm) (HPPPNt2rpp)
   3-(3-hydroxyphenyl)propanoate [periplasm] + hydron [periplasm] ⇌ 3-(3-hydroxyphenyl)propanoate [cytosol] + hydron [cytosol]
   Genes: COJAGOOJ_02969

42. hexanoate transport via proton symport, reversible (periplasm) (HEXt2rpp)
   hydron [periplasm] + hexanoate [periplasm] ⇌ hydron [cytosol] + hexanoate [cytosol]
   Genes: COJAGOOJ_01035

43. D-lactate transport via proton symport (periplasm) (D_LACt2pp)
   hydron [periplasm] + (R)-lactate [periplasm] ⇌ hydron [cytosol] + (R)-lactate [cytosol]
   Genes: COJAGOOJ_04184 or COJAGOOJ_00290

44. L-phenylalanine reversible transport via proton symport (periplasm) (PHEt2rpp)
   hydron [periplasm] + L-phenylalanine zwitterion [periplasm] ⇌ hydron [cytosol] + L-phenylalanine zwitterion [cytosol]
   Genes: COJAGOOJ_02783 or COJAGOOJ_03231

45. 5-Methylthio-D-ribose transport via proton symport (periplasm) (5MTRtpp)
   S-methyl-5-thio-D-ribofuranose [cytosol] + hydron [cytosol] → S-methyl-5-thio-D-ribofuranose [periplasm] + hydron [periplasm]

46. thymidine transport in via proton symport (periplasm) (THMDt2pp)
   hydron [periplasm] + thymidine [periplasm] → hydron [cytosol] + thymidine [cytosol]
   Genes: COJAGOOJ_00303 or COJAGOOJ_00862

47. 3-hydroxypropionate transport via proton symport (periplasm) (3HPPtpp)
   3-hydroxypropionate [cytosol] + hydron [cytosol] → 3-hydroxypropionate [periplasm] + hydron [periplasm]

48. D-xylose transport in via proton symport (periplasm) (XYLt2pp)
   hydron [periplasm] + D-xylopyranose [periplasm] → hydron [cytosol] + D-xylopyranose [cytosol]
   Genes: COJAGOOJ_03735

49. p-aminobenzoyl glutamate:H+ symporter (4ABZGLUtr)
   N-(4-aminobenzoyl)-L-glutamate [periplasm] + hydron [periplasm] ⇌ N-(4-aminobenzoyl)-L-glutamate [cytosol] + hydron [cytosol]
   Genes: COJAGOOJ_02038

50. Xanthosine transport via proton symport (periplasm) (XTSNt2rpp)
   hydron [periplasm] + xanthosine [periplasm] ⇌ hydron [cytosol] + xanthosine [cytosol]
   Genes: GAP

51. L-idonate transport via proton symport, reversible (periplasm) (IDONt2rpp), EC 3.6.3
   hydron [periplasm] + L-idonate [periplasm] ⇌ hydron [cytosol] + L-idonate [cytosol]
   Genes: GAP

52. 5-Dehydro-D-gluconate transport via proton symport, reversible (periplasm) (5DGLCNt2rpp)
   5-dehydro-D-gluconate [periplasm] + hydron [periplasm] ⇌ 5-dehydro-D-gluconate [cytosol] + hydron [cytosol]
   Genes: GAP

53. L-xylulose transport in via proton symport (periplasm) (XYLUt2pp)
   hydron [periplasm] + L-xylulose [periplasm] → hydron [cytosol] + L-xylulose [cytosol]
   Genes: COJAGOOJ_04216 and COJAGOOJ_04215 and COJAGOOJ_04214

54. N-acetylneuraminate proton symport (periplasm) (ACNAMt2pp)
   N-acetyl-beta-neuraminate [periplasm] + hydron [periplasm] → N-acetyl-beta-neuraminate [cytosol] + hydron [cytosol]
   Genes: COJAGOOJ_00051

55. adenosine transport in via proton symport (periplasm) (ADNt2pp)
   adenosine [periplasm] + hydron [periplasm] → adenosine [cytosol] + hydron [cytosol]
   Genes: COJAGOOJ_00303 or COJAGOOJ_00862

56. L-aspartate transport in via proton symport (periplasm) (ASPt2pp)
   L-aspartate(1-) [periplasm] + hydron [periplasm] → L-aspartate(1-) [cytosol] + hydron [cytosol]
   Genes: COJAGOOJ_03680

57. succinate:aspartate antiporter (periplasm) (SUCASPtpp)
   L-aspartate(1-) [periplasm] + succinate(2-) [cytosol] ⇌ L-aspartate(1-) [cytosol] + succinate(2-) [periplasm]
   Genes: COJAGOOJ_03592 or COJAGOOJ_03632 or COJAGOOJ_02734

58. L-aspartate uptake via facillitated diffusion (ASPtpp)
   L-aspartate(1-) [periplasm] ⇌ L-aspartate(1-) [cytosol]
   Genes: COJAGOOJ_02174

59. succinate:fumarate antiporter (periplasm) (SUCFUMtpp)
   fumarate(2-) [periplasm] + succinate(2-) [cytosol] ⇌ fumarate(2-) [cytosol] + succinate(2-) [periplasm]
   Genes: COJAGOOJ_03632 or COJAGOOJ_02734 or COJAGOOJ_03592

60. fumarate transport via diffusion in (periplasm) (FUMt1pp)
   fumarate(2-) [periplasm] ⇌ fumarate(2-) [cytosol]
   Genes: COJAGOOJ_02174

61. Tartrate/succinate antiporter (periplasm) (TARTRt7pp)
   succinate(2-) [cytosol] + L-tartrate(2-) [periplasm] ⇌ succinate(2-) [periplasm] + L-tartrate(2-) [cytosol]
   Genes: COJAGOOJ_00211

62. Succintate transport via proton symport (3 H) (periplasm) (SUCCt2_3pp)
   3 hydron [periplasm] + succinate(2-) [periplasm] → 3 hydron [cytosol] + succinate(2-) [cytosol]
   Genes: COJAGOOJ_03632 or COJAGOOJ_03592

63. Citrate transport via succinate antiport (periplasm) (CITt7pp)
   citrate(3-) [periplasm] + succinate(2-) [cytosol] → citrate(3-) [cytosol] + succinate(2-) [periplasm]
   Genes: COJAGOOJ_02743

64. citrate transport out via proton antiport (periplasm) (CITt3pp)
   citrate(3-) [cytosol] + hydron [periplasm] → citrate(3-) [periplasm] + hydron [cytosol]

65. succinate:malate antiporter (periplasm) (SUCMALtpp)
   (S)-malate(2-) [periplasm] + succinate(2-) [cytosol] ⇌ (S)-malate(2-) [cytosol] + succinate(2-) [periplasm]
   Genes: COJAGOOJ_03592 or COJAGOOJ_03632 or COJAGOOJ_02734

66. L-malate transport out via proton antiport (periplasm) (MALt3pp)
   hydron [periplasm] + (S)-malate(2-) [cytosol] → hydron [cytosol] + (S)-malate(2-) [periplasm]

67. Malate transport via proton symport (2 H) (periplasm) (MALt2_2pp)
   2 hydron [periplasm] + (S)-malate(2-) [periplasm] → 2 hydron [cytosol] + (S)-malate(2-) [cytosol]
   Genes: COJAGOOJ_04270

68. Malate transport via proton symport (3 H) (periplasm) (MALt2_3pp)
   3 hydron [periplasm] + (S)-malate(2-) [periplasm] → 3 hydron [cytosol] + (S)-malate(2-) [cytosol]
   Genes: COJAGOOJ_03632 or COJAGOOJ_03592

69. succinate:D-tartrate antiporter (periplasm) (SUCTARTtpp)
   succinate(2-) [cytosol] + D-tartrate(2-) [periplasm] ⇌ succinate(2-) [periplasm] + D-tartrate(2-) [cytosol]
   Genes: COJAGOOJ_03632

70. succinate transport via diffusion in (periplasm) (SUCCt1pp)
   succinate(2-) [periplasm] ⇌ succinate(2-) [cytosol]
   Genes: COJAGOOJ_02174

71. Aspartate transport via proton symport (2 H) (periplasm) (ASPt2_2pp)
   L-aspartate(1-) [periplasm] + 2 hydron [periplasm] → L-aspartate(1-) [cytosol] + 2 hydron [cytosol]
   Genes: COJAGOOJ_04270

72. L-asparate transport via proton symport (3 H) (periplasm) (ASPt2_3pp)
   L-aspartate(1-) [periplasm] + 3 hydron [periplasm] → L-aspartate(1-) [cytosol] + 3 hydron [cytosol]
   Genes: COJAGOOJ_03592 or COJAGOOJ_03632

73. deoxyguanosine transport in via proton symport (periplasm) (DGSNt2pp)
   2'-deoxyguanosine [periplasm] + hydron [periplasm] → 2'-deoxyguanosine [cytosol] + hydron [cytosol]
   Genes: COJAGOOJ_00303

74. deoxyinosine transport in via proton symport (periplasm) (DINSt2pp)
   2'-deoxyinosine [periplasm] + hydron [periplasm] → 2'-deoxyinosine [cytosol] + hydron [cytosol]
   Genes: COJAGOOJ_00303

75. deoxyuridine transport in via proton symport (periplasm) (DURIt2pp)
   2'-deoxyuridine [periplasm] + hydron [periplasm] → 2'-deoxyuridine [cytosol] + hydron [cytosol]
   Genes: COJAGOOJ_00862 or COJAGOOJ_00303

76. D-galactose transport in via proton symport (periplasm) (GALt2pp)
   alpha-D-galactose [periplasm] + hydron [periplasm] → alpha-D-galactose [cytosol] + hydron [cytosol]
   Genes: COJAGOOJ_00324

77. Fumarate transport via proton symport (2 H) (periplasm) (FUMt2_2pp)
   fumarate(2-) [periplasm] + 2 hydron [periplasm] → fumarate(2-) [cytosol] + 2 hydron [cytosol]
   Genes: COJAGOOJ_04270

78. Fumarate transport via proton symport (3 H) (periplasm) (FUMt2_3pp)
   fumarate(2-) [periplasm] + 3 hydron [periplasm] → fumarate(2-) [cytosol] + 3 hydron [cytosol]
   Genes: COJAGOOJ_03592 or COJAGOOJ_03632 or COJAGOOJ_02734

79. cytosine transport in via proton symport (periplasm) (CSNt2pp)
   cytosine [periplasm] + hydron [periplasm] → cytosine [cytosol] + hydron [cytosol]
   Genes: COJAGOOJ_02986

80. Cyanate transport via proton symport (periplasm) (CYNTt2pp)
   cyanate [periplasm] + hydron [periplasm] → cyanate [cytosol] + hydron [cytosol]
   Genes: COJAGOOJ_02981

81. cytidine transport in via proton symport (periplasm) (CYTDt2pp)
   cytidine [periplasm] + hydron [periplasm] → cytidine [cytosol] + hydron [cytosol]
   Genes: COJAGOOJ_00862 or COJAGOOJ_00303

82. deoxyadenosine transport in via proton symport (periplasm) (DADNt2pp)
   2'-deoxyadenosine [periplasm] + hydron [periplasm] → 2'-deoxyadenosine [cytosol] + hydron [cytosol]
   Genes: COJAGOOJ_00862 or COJAGOOJ_00303

83. deoxycytidine transport in via proton symport (periplasm) (DCYTt2pp)
   2'-deoxycytidine [periplasm] + hydron [periplasm] → 2'-deoxycytidine [cytosol] + hydron [cytosol]
   Genes: COJAGOOJ_00862 or COJAGOOJ_00303

84. enterochelin transport (secretion) (FEENTERtpp)
   enterobactin [cytosol] + hydron [periplasm] → enterobactin [periplasm] + hydron [cytosol]
   Genes: COJAGOOJ_02765

85. putrescine transport in via proton symport (PTRCt2pp)
   hydron [periplasm] + 1,4-butanediammonium [periplasm] → hydron [cytosol] + 1,4-butanediammonium [cytosol]
   Genes: COJAGOOJ_02668 or COJAGOOJ_02079 or COJAGOOJ_01242

86. putrescine/ornithine antiporter (periplasm) (PTRCORNt7pp)
   L-ornithinium(1+) [cytosol] + 1,4-butanediammonium [periplasm] ⇌ L-ornithinium(1+) [periplasm] + 1,4-butanediammonium [cytosol]
   Genes: COJAGOOJ_02668

87. ornithine transport via ABC system (periplasm) (ORNabcpp), EC 3.6.3.21
   ATP(4-) [cytosol] + water [cytosol] + L-ornithinium(1+) [periplasm] → ADP(3-) [cytosol] + hydron [cytosol] + L-ornithinium(1+) [cytosol] + hydrogenphosphate [cytosol]
   Genes: COJAGOOJ_00952 and COJAGOOJ_00951 and COJAGOOJ_00953 and COJAGOOJ_00949

88. arginine/ornithine antiporter (periplasm) (ARGORNt7pp)
   L-argininium(1+) [periplasm] + L-ornithinium(1+) [cytosol] ⇌ L-argininium(1+) [cytosol] + L-ornithinium(1+) [periplasm]
   Genes: COJAGOOJ_01744

89. Arginine/agmatine antiport (periplasm) (ARGAGMt7pp)
   agmatinium(2+) [cytosol] + L-argininium(1+) [periplasm] ⇌ agmatinium(2+) [periplasm] + L-argininium(1+) [cytosol]
   Genes: COJAGOOJ_03640

90. L-arginine transport out via proton antiport (cytoplasm to periplasm) (ARGt3pp)
   L-argininium(1+) [cytosol] + hydron [periplasm] → L-argininium(1+) [periplasm] + hydron [cytosol]
   Genes: COJAGOOJ_00341

91. L-arginine transport via ABC system (periplasm) (ARGabcpp), EC 3.6.3.21
   L-argininium(1+) [periplasm] + ATP(4-) [cytosol] + water [cytosol] → ADP(3-) [cytosol] + L-argininium(1+) [cytosol] + hydron [cytosol] + hydrogenphosphate [cytosol]
   Genes: (COJAGOOJ_00951 and COJAGOOJ_00953 and COJAGOOJ_00949 and COJAGOOJ_00952) or (COJAGOOJ_02489 and COJAGOOJ_02493 and COJAGOOJ_02490 and COJAGOOJ_02491 and COJAGOOJ_02492)

92. Lipoate transport via proton symport (periplasm) (LIPOt2pp)
   hydron [periplasm] + (R)-lipoic acid [periplasm] → hydron [cytosol] + (R)-lipoic acid [cytosol]

93. shikimate transport in via proton symport (periplasm) (SKMt2pp)
   hydron [periplasm] + shikimate [periplasm] → hydron [cytosol] + shikimate [cytosol]
   Genes: COJAGOOJ_01361

94. melibiose transport in via symport (periplasm) (MELIBt2pp)
   hydron [periplasm] + melibiose [periplasm] → hydron [cytosol] + melibiose [cytosol]
   Genes: COJAGOOJ_03635 or COJAGOOJ_02979

95. melibiose transport in via antiport (periplasm) (MELIBt3ipp)
   hydron [periplasm] + melibiose [cytosol] → hydron [cytosol] + melibiose [periplasm]
   Genes: COJAGOOJ_01832

96. L-rhamnose transport via proton symport (periplasm) (RMNtpp)
   hydron [periplasm] + L-rhamnopyranose [periplasm] → hydron [cytosol] + L-rhamnopyranose [cytosol]
   Genes: COJAGOOJ_03858

97. inosine transport in via proton symport (periplasm) (INSt2pp)
   hydron [periplasm] + inosine [periplasm] → hydron [cytosol] + inosine [cytosol]
   Genes: COJAGOOJ_00303 or COJAGOOJ_00862

98. inosine transport out via proton antiport (perisplasm) (INSt3pp)
   hydron [periplasm] + inosine [cytosol] → hydron [cytosol] + inosine [periplasm]
   Genes: COJAGOOJ_04107

99. L-Lyxose transport via proton symport (periplasm) (LYXt2pp)
   hydron [periplasm] + L-lyxopyranose [periplasm] → hydron [cytosol] + L-lyxopyranose [cytosol]
   Genes: COJAGOOJ_03858

100. S-methylmethionine permease (periplasm) (MMETt2pp)
   hydron [periplasm] + S-methyl-L-methionine [periplasm] → hydron [cytosol] + S-methyl-L-methionine [cytosol]
   Genes: COJAGOOJ_03025

101. Lactose transport via proton aniport (periplasm) (LCTSt3ipp)
   hydron [periplasm] + lactose [cytosol] → hydron [cytosol] + lactose [periplasm]
   Genes: COJAGOOJ_01832 or COJAGOOJ_01088 or COJAGOOJ_03269

102. Lactose transport via proton symport (periplasm) (LCTStpp)
   hydron [periplasm] + lactose [periplasm] → hydron [cytosol] + lactose [cytosol]
   Genes: COJAGOOJ_02979

103. D-glucose transport in via proton symport (periplasm) (GLCt2pp)
   D-glucopyranose [periplasm] + hydron [periplasm] → D-glucopyranose [cytosol] + hydron [cytosol]
   Genes: COJAGOOJ_00324

104. xanthine transport in via proton symport (periplasm) (XANt2pp)
   hydron [periplasm] + 7H-xanthine [periplasm] → hydron [cytosol] + 7H-xanthine [cytosol]
   Genes: COJAGOOJ_00381 or COJAGOOJ_04135 or COJAGOOJ_00376

105. xanthine reversible transport (periplasm) (XANtpp)
   7H-xanthine [periplasm] ⇌ 7H-xanthine [cytosol]

106. guanine transport in via proton symport (periplasm) (GUAt2pp)
   guanine [periplasm] + hydron [periplasm] → guanine [cytosol] + hydron [cytosol]
   Genes: COJAGOOJ_04135

107. Guanine transport via diffusion (periplasm) (GUAtpp)
   guanine [periplasm] ⇌ guanine [cytosol]
   Genes: COJAGOOJ_00379 or COJAGOOJ_03694

108. formate transport via proton symport (uptake only, periplasm) (FORt2pp)
   formate [periplasm] + hydron [periplasm] → formate [cytosol] + hydron [cytosol]
   Genes: COJAGOOJ_02449 or COJAGOOJ_00771

109. formate transport via diffusion (cytoplasm to periplasm) (FORtppi)
   formate [cytosol] → formate [periplasm]
   Genes: COJAGOOJ_02449 or COJAGOOJ_00771

110. manganese (Mn+2) transport in via proton symport (periplasm) (MNt2pp)
   hydron [periplasm] + manganese(2+) [periplasm] → hydron [cytosol] + manganese(2+) [cytosol]
   Genes: COJAGOOJ_00863

111. L-homoserineserine efflux via proton symport (HOMt2pp)
   hydron [periplasm] + L-homoserine [cytosol] → hydron [cytosol] + L-homoserine [periplasm]
   Genes: COJAGOOJ_02544 or COJAGOOJ_03942

112. uracil transport in via proton symport (periplasm) (URAt2pp)
   hydron [periplasm] + uracil [periplasm] → hydron [cytosol] + uracil [cytosol]
   Genes: COJAGOOJ_00766 or COJAGOOJ_02348

113. uracil export via facillitated diffusion (periplasm) (URAtpp)
   uracil [cytosol] → uracil [periplasm]

114. guanosine transport in via proton symport (periplasm) (GSNt2pp)
   guanosine [periplasm] + hydron [periplasm] → guanosine [cytosol] + hydron [cytosol]
   Genes: COJAGOOJ_00303

115. guanosine transport out via proton antiport (periplasm) (GSNt3pp)
   guanosine [cytosol] + hydron [periplasm] → guanosine [periplasm] + hydron [cytosol]
   Genes: COJAGOOJ_04107

116. Glycine betaine transport via proton symport (periplasm) (GLYBt2pp)
   glycine betaine [periplasm] + hydron [periplasm] → glycine betaine [cytosol] + hydron [cytosol]
   Genes: COJAGOOJ_01545 or COJAGOOJ_03645

117. Glycine betaine transport via proton antiport (periplasm) (GLYBt3pp)
   glycine betaine [cytosol] + hydron [periplasm] → glycine betaine [periplasm] + hydron [cytosol]
   Genes: COJAGOOJ_01406

118. Glycine betaine transport via ABC system (periplasm) (GLYBabcpp)
   ATP(4-) [cytosol] + glycine betaine [periplasm] + water [cytosol] → ADP(3-) [cytosol] + glycine betaine [cytosol] + hydron [cytosol] + hydrogenphosphate [cytosol]
   Genes: COJAGOOJ_01126 and COJAGOOJ_01128 and COJAGOOJ_01127 and COJAGOOJ_01129

119. D-galactonate transport via proton symport (periplasm) (GALCTNt2pp)
   D-galactonate [periplasm] + hydron [periplasm] → D-galactonate [cytosol] + hydron [cytosol]
   Genes: COJAGOOJ_04078

120. D-serine transport in via proton symport (periplasm) (DSERt2pp)
   hydron [periplasm] + D-serine [periplasm] → hydron [cytosol] + D-serine [cytosol]
   Genes: COJAGOOJ_03512

121. L-lysine transport out via proton antiport (cytoplasm to periplasm) (LYSt3pp)
   hydron [periplasm] + L-lysinium(1+) [cytosol] → hydron [cytosol] + L-lysinium(1+) [periplasm]
   Genes: COJAGOOJ_00341 or COJAGOOJ_02479

122. L-lysine transport via ABC system (periplasm) (LYSabcpp), EC 3.6.3.21
   ATP(4-) [cytosol] + water [cytosol] + L-lysinium(1+) [periplasm] → ADP(3-) [cytosol] + hydron [cytosol] + L-lysinium(1+) [cytosol] + hydrogenphosphate [cytosol]
   Genes: COJAGOOJ_00951 and COJAGOOJ_00953 and COJAGOOJ_00949 and COJAGOOJ_00952

123. L-lysine transport in via proton symport (periplasm) (LYSt2pp)
   hydron [periplasm] + L-lysinium(1+) [periplasm] → hydron [cytosol] + L-lysinium(1+) [cytosol]
   Genes: COJAGOOJ_01102

124. Lysine/Cadaverine antiporter (periplasm) (CADVtpp)
   cadaverine(2+) [cytosol] + hydron [periplasm] + L-lysinium(1+) [periplasm] → cadaverine(2+) [periplasm] + hydron [cytosol] + L-lysinium(1+) [cytosol]
   Genes: GAP

125. L-threonine efflux transport via proton antiport (periplasm) (THRt2pp)
   hydron [periplasm] + L-threonine zwitterion [cytosol] → hydron [cytosol] + L-threonine zwitterion [periplasm]
   Genes: COJAGOOJ_02544 or COJAGOOJ_03943

126. L-threonine transport via ABC system (periplasm) (THRabcpp)
   ATP(4-) [cytosol] + water [cytosol] + L-threonine zwitterion [periplasm] → ADP(3-) [cytosol] + hydron [cytosol] + hydrogenphosphate [cytosol] + L-threonine zwitterion [cytosol]
   Genes: COJAGOOJ_04348 and COJAGOOJ_04349 and COJAGOOJ_04344 and COJAGOOJ_04347 and COJAGOOJ_04350

127. L-threonine  via sodium symport (periplasm) (THRt4pp)
   sodium(1+) [periplasm] + L-threonine zwitterion [periplasm] → sodium(1+) [cytosol] + L-threonine zwitterion [cytosol]
   Genes: COJAGOOJ_00185

128. L-threonine reversible transport via proton symport (periplasm) (THRt2rpp)
   hydron [periplasm] + L-threonine zwitterion [periplasm] → hydron [cytosol] + L-threonine zwitterion [cytosol]
   Genes: COJAGOOJ_00153

129. Orotate transport via proton symport (2 H) (periplasm) (OROTt2_2pp)
   2 hydron [periplasm] + orotate [periplasm] → 2 hydron [cytosol] + orotate [cytosol]
   Genes: COJAGOOJ_04270

130. D-Malate transport via proton symport (2 H) (periplasm) (MALDt2_2pp)
   2 hydron [periplasm] + (R)-malate(2-) [periplasm] → 2 hydron [cytosol] + (R)-malate(2-) [cytosol]
   Genes: COJAGOOJ_04270

131. choline transport via proton symport (periplasm) (CHLt2pp)
   choline [periplasm] + hydron [periplasm] → choline [cytosol] + hydron [cytosol]
   Genes: COJAGOOJ_03007 or COJAGOOJ_01545

132. choline transport via proton antiport (periplasm) (CHLt3pp)
   choline [cytosol] + hydron [periplasm] → choline [periplasm] + hydron [cytosol]
   Genes: COJAGOOJ_01406

133. choline transport via ABC system (periplasm) (CHLabcpp)
   ATP(4-) [cytosol] + choline [periplasm] + water [cytosol] → ADP(3-) [cytosol] + choline [cytosol] + hydron [cytosol] + hydrogenphosphate [cytosol]
   Genes: COJAGOOJ_01128 and COJAGOOJ_01129 and COJAGOOJ_01126 and COJAGOOJ_01127

134. Fructoselysine transport via proton symport (periplasm) (FRULYSt2pp)
   fructosyllysine(1+) [periplasm] + hydron [periplasm] → fructosyllysine(1+) [cytosol] + hydron [cytosol]
   Genes: COJAGOOJ_04434

135. L-phenylalanine transport out (periplasm) (PHEtipp)
   L-phenylalanine zwitterion [cytosol] → L-phenylalanine zwitterion [periplasm]
   Genes: COJAGOOJ_01934

136. L-tyrosine transport out (periplasm) (TYRtipp)
   L-tyrosine [cytosol] → L-tyrosine [periplasm]
   Genes: COJAGOOJ_01934

137. L-tryptophan transport out (periplasm) (TRPtipp)
   L-tryptophan zwitterion [cytosol] → L-tryptophan zwitterion [periplasm]
   Genes: COJAGOOJ_01934

138. taurine transport via ABC system (periplasm) (TAURabcpp), EC 3.6.3.36
   ATP(4-) [cytosol] + water [cytosol] + taurine [periplasm] → ADP(3-) [cytosol] + hydron [cytosol] + hydrogenphosphate [cytosol] + taurine [cytosol]
   Genes: COJAGOOJ_02962 and COJAGOOJ_02960 and COJAGOOJ_02961

139. NMN transport via NMN glycohydrolase (periplasm) (NMNt7pp), EC 3.2.2.14
   water [cytosol] + NMN(-) [periplasm] → hydron [cytosol] + nicotinamide [cytosol] + D-ribofuranose 5-phosphate(2-) [cytosol]

140. thiamine transport via ABC system (periplasm) (THMabcpp)
   ATP(4-) [cytosol] + water [cytosol] + thiamine(1+) [periplasm] → ADP(3-) [cytosol] + hydron [cytosol] + hydrogenphosphate [cytosol] + thiamine(1+) [cytosol]
   Genes: COJAGOOJ_03274 and COJAGOOJ_03272 and COJAGOOJ_03273

141. trehalose transport via PEP:Pyr PTS (periplasm) (TREptspp), EC 2.7.1.69
   phosphonatoenolpyruvate [cytosol] + alpha,alpha-trehalose [periplasm] → pyruvate [cytosol] + alpha,alpha-trehalose 6-phosphate(2-) [cytosol]
   Genes: COJAGOOJ_00839 and COJAGOOJ_03483 and COJAGOOJ_00840 and COJAGOOJ_00841

142. D-xylose transport via ABC system (periplasm) (XYLabcpp)
   ATP(4-) [cytosol] + water [cytosol] + D-xylopyranose [periplasm] → ADP(3-) [cytosol] + hydron [cytosol] + hydrogenphosphate [cytosol] + D-xylopyranose [cytosol]
   Genes: COJAGOOJ_04225 and COJAGOOJ_04227 and COJAGOOJ_04226

143. Cob(1)alamin transport via ABC system (periplasm) (CBL1abcpp), EC 3.6.3.33
   ATP(4-) [cytosol] + cob(I)alamin(1-) [periplasm] + water [cytosol] → ADP(3-) [cytosol] + cob(I)alamin(1-) [cytosol] + hydron [cytosol] + hydrogenphosphate [cytosol]
   Genes: COJAGOOJ_01636 and COJAGOOJ_03189 and COJAGOOJ_01634

144. N-Acetyl-D-glucosamine transport via PEP:Pyr PTS  (periplasm) (ACGAptspp)
   N-acetyl-D-glucosamine [periplasm] + phosphonatoenolpyruvate [cytosol] → N-acetyl-D-glucosamine 6-phosphate(2-) [cytosol] + pyruvate [cytosol]
   Genes: (COJAGOOJ_00840 and COJAGOOJ_00839 and COJAGOOJ_00841 and COJAGOOJ_02258) or (COJAGOOJ_00841 and COJAGOOJ_00840 and COJAGOOJ_02681)

145. N-acetyl-D-mannosamine transport via PTS  (periplasm) (ACMANAptspp)
   N-acetyl-D-mannosamine [periplasm] + phosphonatoenolpyruvate [cytosol] → N-acetyl-D-mannopyranosamine 6-phosphate(2-) [cytosol] + pyruvate [cytosol]
   Genes: COJAGOOJ_00841 and COJAGOOJ_01527 and COJAGOOJ_00840 and COJAGOOJ_01528 and COJAGOOJ_01526

146. M-diaminopimelic acid ABC transport (periplasm) (DAPabcpp)
   meso-2,6-diaminopimelic acid dizwitterion [periplasm] + ATP(4-) [cytosol] + water [cytosol] → meso-2,6-diaminopimelic acid dizwitterion [cytosol] + ADP(3-) [cytosol] + hydron [cytosol] + hydrogenphosphate [cytosol]

147. Na+/Acetate symport (periplasm) (ACt4pp)
   acetate [periplasm] + sodium(1+) [periplasm] → acetate [cytosol] + sodium(1+) [cytosol]
   Genes: COJAGOOJ_03690

148. Dihydroxyacetone transport via facilitated diffusion (periplasm) (DHAtpp)
   dihydroxyacetone [periplasm] ⇌ dihydroxyacetone [cytosol]

149. D-allose transport via ABC system (periplasm) (ALLabcpp)
   aldehydo-D-allose [periplasm] + ATP(4-) [cytosol] + water [cytosol] → ADP(3-) [cytosol] + aldehydo-D-allose [cytosol] + hydron [cytosol] + hydrogenphosphate [cytosol]
   Genes: COJAGOOJ_03668 and COJAGOOJ_03667 and COJAGOOJ_03669

150. L-aspartate transport via ABC system (periplasm) (ASPabcpp), EC 3.6.3.21
   L-aspartate(1-) [periplasm] + ATP(4-) [cytosol] + water [cytosol] → ADP(3-) [cytosol] + L-aspartate(1-) [cytosol] + hydron [cytosol] + hydrogenphosphate [cytosol]
   Genes: COJAGOOJ_02702 and COJAGOOJ_02704 and COJAGOOJ_02701 and COJAGOOJ_02703

151. Hypoxanthine transport (periplasm) (HYXNtpp)
   hypoxanthine [periplasm] ⇌ hypoxanthine [cytosol]
   Genes: COJAGOOJ_03694 or COJAGOOJ_00379

152. Nicotinic acid uptake (periplasm) (NACtpp)
   nicotinate [periplasm] → nicotinate [cytosol]

153. Carnitine/butyrobetaine antiporter (periplasm) (CRNt7pp)
   (R)-carnitine [periplasm] + 4-(trimethylammonio)butanoate [cytosol] → (R)-carnitine [cytosol] + 4-(trimethylammonio)butanoate [periplasm]
   Genes: COJAGOOJ_03298

154. D-fructose transport via PEP:Pyr PTS (periplasm) (FRUptspp)
   beta-D-fructofuranose [periplasm] + phosphonatoenolpyruvate [cytosol] → beta-D-fructofuranose 1-phosphate(2-) [cytosol] + pyruvate [cytosol]
   Genes: COJAGOOJ_00841 and COJAGOOJ_01091 and COJAGOOJ_01089 and COJAGOOJ_00840

155. D-sorbitol transport via PEP:Pyr PTS (periplasm) (SBTptspp)
   phosphonatoenolpyruvate [cytosol] + D-glucitol [periplasm] → pyruvate [cytosol] + D-glucitol 6-phosphate(2-) [cytosol]
   Genes: COJAGOOJ_00840 and COJAGOOJ_00570 and COJAGOOJ_00571 and COJAGOOJ_00572 and COJAGOOJ_00841

156. butanesulfonate transport via ABC system (periplasm) (BUTSO3abcpp)
   ATP(4-) [cytosol] + butane-1-sulfonate [periplasm] + water [cytosol] → ADP(3-) [cytosol] + butane-1-sulfonate [cytosol] + hydron [cytosol] + hydrogenphosphate [cytosol]
   Genes: (COJAGOOJ_02419 and COJAGOOJ_02420 and COJAGOOJ_02417) or (COJAGOOJ_02961 and COJAGOOJ_02962 and COJAGOOJ_02960)

157. ethanesulfonate transport via ABC system (periplasm) (ETHSO3abcpp)
   ATP(4-) [cytosol] + ethanesulfonate [periplasm] + water [cytosol] → ADP(3-) [cytosol] + ethanesulfonate [cytosol] + hydron [cytosol] + hydrogenphosphate [cytosol]
   Genes: COJAGOOJ_02419 and COJAGOOJ_02420 and COJAGOOJ_02417

158. sulfoacetate transport via ABC system (periplasm) (SULFACabcpp)
   ATP(4-) [cytosol] + water [cytosol] + sulfonatoacetate [periplasm] → ADP(3-) [cytosol] + hydron [cytosol] + hydrogenphosphate [cytosol] + sulfonatoacetate [cytosol]
   Genes: COJAGOOJ_02419 and COJAGOOJ_02420 and COJAGOOJ_02417

159. protoheme transport via ABC system (periplasm) (PHEMEabcpp), EC 3.6.3.41
   ATP(4-) [cytosol] + water [cytosol] + ferroheme b(2-) [cytosol] → ADP(3-) [cytosol] + hydron [cytosol] + ferroheme b(2-) [periplasm] + hydrogenphosphate [cytosol]
   Genes: COJAGOOJ_01061 and COJAGOOJ_01060 and COJAGOOJ_01062 and COJAGOOJ_01059 and COJAGOOJ_01058